One subsystem of KBase model GCF_000008765.1, a genome-scale metabolic model of Clostridium acetobutylicum ATCC 824: 19 reactions and 15 genes.
The model file names no subsystems; reactions are grouped by the subsystem or pathway that their identifiers have in BiGG, VMH, KEGG or MetaCyc, so a group may be only a fragment of its pathway.

1. biotin-carboxyl-carrier-protein:carbon-dioxide ligase (ADP-forming), EC 6.3.4.14
   ATP + H2CO3 + Holo-[carboxylase] <-> ADP + Phosphate + H+ + Carboxybiotin-carboxyl-carrier protein  (cytosol)
   Genes: CA_C0212 and CA_C3570 and CA_C3572

2. [Acyl-carrier-protein] acetyltransferase
   CoA + H+ + hexadecanoyl-acp <-> Palmitoyl-CoA + ACP  (cytosol)
   Genes: CA_C3355 and CA_C3575 and CA_C1022 and CA_C2019

3. Malonyl-CoA:[acyl-carrier-protein] S-malonyltransferase, EC 2.3.1.39, 2.3.1.85, 2.3.1.86
   H+ + Malonyl-CoA + ACP <-> CoA + Malonyl-acyl-carrierprotein-  (cytosol)
   Genes: CA_C3355 and CA_C3575 and CA_C1022 and CA_C2019

4. butyryl-[acyl-carrier protein]:malonyl-[acyl-carrier-protein] C-acyltransferase (decarboxylating), EC 2.3.1.179, 2.3.1.180, 2.3.1.41
   Butyryl-ACP + Malonyl-acyl-carrierprotein- -> CO2 + 3-Oxohexanoyl-[acp] + ACP  (cytosol)
   Genes: CA_P0088 and CA_C2008 and CA_C3578 and CA_C3573

5. (3R)-3-Hydroxyhexanoyl-[acyl-carrier-protein]:NADP+ oxidoreductase, EC 1.1.1.100, 2.3.1.85, 2.3.1.86
   NADP + D-3-Hydroxyhexanoyl-[acp] <-> NADPH + 3-Oxohexanoyl-[acp]  (cytosol)
   Genes: CA_C3462 and CA_C2626 and CA_C3574

6. acetyl-CoA:[acyl-carrier-protein] S-acetyltransferase, EC 2.3.1.179, 2.3.1.180, 2.3.1.38
   Acetyl-CoA + ACP <-> CoA + Acetyl-ACP  (cytosol)
   Genes: CA_C2008 and CA_C3578 and CA_C3573 and CA_P0088

7. Acyl-[acyl-carrier-protein]:malonyl-[acyl-carrier-protein] C-acyltransferase (decarboxylating), EC 2.3.1.179, 2.3.1.180, 2.3.1.41
   Malonyl-acyl-carrierprotein- + Acetyl-ACP -> CO2 + Acetoacetyl-ACP + ACP  (cytosol)
   Genes: CA_C2008 and CA_C3578 and CA_C3573 and CA_P0088

8. (3R)-3-Hydroxybutanoyl-[acyl-carrier protein]:NADP+ oxidoreductase, EC 1.1.1.100, 2.3.1.85, 2.3.1.86
   NADP + (R)-3-Hydroxybutanoyl-[acyl-carrier protein] <-> NADPH + Acetoacetyl-ACP  (cytosol)
   Genes: CA_C3462 and CA_C2626 and CA_C3574

9. hexanoyl-[acyl-carrier protein]:malonyl-[acyl-carrier-protein] C-acyltransferase (decarboxylating), EC 2.3.1.179, 2.3.1.180, 2.3.1.41
   H+ + Hexanoyl-ACP + Malonyl-acyl-carrierprotein- -> CO2 + 3-oxooctanoyl-acp + ACP  (cytosol)
   Genes: CA_P0088 and CA_C2008 and CA_C3578 and CA_C3573

10. (3R)-3-Hydroxyoctanoyl-[acyl-carrier-protein]:NADP+ oxidoreductase, EC 1.1.1.100, 2.3.1.85, 2.3.1.86
   NADP + (R)-3-Hydroxyoctanoyl-[acyl-carrier protein] <-> NADPH + H+ + 3-oxooctanoyl-acp  (cytosol)
   Genes: CA_C3462 and CA_C2626 and CA_C3574

11. Decanoyl-[acyl-carrier protein]:malonyl-[acyl-carrier-protein] C-acyltransferase (decarboxylating), EC 2.3.1.179, 2.3.1.180, 2.3.1.41
   Decanoyl-ACP + Malonyl-acyl-carrierprotein- -> CO2 + 3-oxododecanoyl-acp + ACP  (cytosol)
   Genes: CA_P0088 and CA_C2008 and CA_C3578 and CA_C3573

12. (3R)-3-Hydroxydodecanoyl-[acyl-carrier-protein]:NADP+ oxidoreductase, EC 1.1.1.100, 2.3.1.85, 2.3.1.86
   NADP + D-3-Hydroxydodecanoyl-[acp] <-> NADPH + 3-oxododecanoyl-acp  (cytosol)
   Genes: CA_C3462 and CA_C2626 and CA_C3574

13. dodecanoyl-[acyl-carrier-protein]:malonyl-[acyl-carrier-protein] C-acyltransferase (decarboxylating), EC 2.3.1.179, 2.3.1.180, 2.3.1.41
   Dodecanoyl-ACP + Malonyl-acyl-carrierprotein- -> CO2 + 3-oxotetradecanoyl-acp + ACP  (cytosol)
   Genes: CA_P0088 and CA_C2008 and CA_C3578 and CA_C3573

14. (3R)-3-Hydroxytetradecanoyl-[acyl-carrier-protein]:NADP+ oxidoreductase, EC 1.1.1.100, 2.3.1.85, 2.3.1.86
   NADP + HMA <-> NADPH + 3-oxotetradecanoyl-acp  (cytosol)
   Genes: CA_C3462 and CA_C2626 and CA_C3574

15. Tetradecanoyl-[acyl-carrier protein]:malonyl-[acyl-carrier-protein] C-acyltransferase (decarboxylating), EC 2.3.1.179, 2.3.1.180, 2.3.1.41
   Myristoyl-ACP + Malonyl-acyl-carrierprotein- -> CO2 + 3-oxohexadecanoyl-acp + ACP  (cytosol)
   Genes: CA_P0088 and CA_C2008 and CA_C3578 and CA_C3573

16. (3R)-3-Hydroxypalmitoyl-[acyl-carrier-protein]:NADP+ oxidoreductase, EC 1.1.1.100, 2.3.1.85, 2.3.1.86
   NADP + R-3-hydroxypalmitoyl-acyl-carrierprotein- <-> NADPH + 3-oxohexadecanoyl-acp  (cytosol)
   Genes: CA_C3462 and CA_C2626 and CA_C3574

17. Octanoyl-[acyl-carrier protein]:malonyl-[acyl-carrier-protein] C-acyltransferase (decarboxylating), EC 2.3.1.179, 2.3.1.180, 2.3.1.41
   Octanoyl-ACP + Malonyl-acyl-carrierprotein- -> CO2 + 3-oxodecanoyl-acp + ACP  (cytosol)
   Genes: CA_C2008 and CA_C3578 and CA_C3573 and CA_P0088

18. (3R)-3-Hydroxydecanoyl-[acyl-carrier-protein]:NADP+ oxidoreductase, EC 1.1.1.100, 2.3.1.85, 2.3.1.86
   NADP + (R)-3-Hydroxydecanoyl-[acyl-carrier protein] <-> NADPH + H+ + 3-oxodecanoyl-acp  (cytosol)
   Genes: CA_C3462 and CA_C2626 and CA_C3574

19. Acetyl-CoA:carbon-dioxide ligase (ADP-forming), EC 6.4.1.2
   ATP + Acetyl-CoA + H2CO3 <-> ADP + Phosphate + H+ + Malonyl-CoA  (cytosol)
   Genes: CA_C2289

Subsystem: Fatty acid biosynthesis